# Cardiolipin Biosynthesis CL(11:0/a-21:0/22:0/24:0) (SMP0186592)

Organism: Homo sapiens
Category: Metabolite Pathway / Metabolic

## Summary
Cardiolipin (CL) is an important component of the inner mitochondrial membrane where it constitutes about 20% of the total lipid composition. It is essential for the optimal function of numerous enzymes that are involved in mitochondrial energy metabolism (Wikipedia). Cardiolipin biosynthesis occurs mainly in the mitochondria, but there also exists an alternative synthesis route for CDP-diacylglycerol that takes place in the endoplasmic reticulum. This second route may supplement this pathway. All membrane-localized enzymes are coloured dark green in the image. First, dihydroxyacetone phosphate (or glycerone phosphate) from glycolysis is used by the cytosolic enzyme glycerol-3-phosphate dehydrogenase [NAD(+)] to synthesize sn-glycerol 3-phosphate. Second, the mitochondrial outer membrane enzyme glycerol-3-phosphate acyltransferase esterifies an acyl-group to the sn-1 position of sn-glycerol 3-phosphate to form 1-acyl-sn-glycerol 3-phosphate (lysophosphatidic acid or LPA). Third, the enzyme 1-acyl-sn-glycerol-3-phosphate acyltransferase converts LPA into phosphatidic acid (PA or 1,2-diacyl-sn-glycerol 3-phosphate) by esterifying an acyl-group to the sn-2 position of the glycerol backbone. PA is then transferred to the inner mitochondrial membrane to continue cardiolipin synthesis. Fourth, magnesium-dependent phosphatidate cytidylyltransferase catalyzes the conversion of PA into CDP-diacylglycerol. Fifth, CDP-diacylglycerol--glycerol-3-phosphate 3-phosphatidyltransferase synthesizes phosphatidylglycerophosphate (PGP). Sixth, phosphatidylglycerophosphatase and protein-tyrosine phosphatase dephosphorylates PGP to form phosphatidylglycerol (PG). Last, cardiolipin synthase catalyzes the synthesis of cardiolipin by transferring a phosphatidyl group from a second CDP-diacylglycerol to PG. It requires a divalent metal cation cofactor.

## Proteins
Glycerol-3-phosphate dehydrogenase [NAD(+)], cytoplasmic (GPD1, P21695); 1-Acyl-sn-glycerol-3-phosphate acyltransferase epsilon (AGPAT5, Q9NUQ2); Phosphatidate cytidylyltransferase 2 (CDS2, O95674); CDP-diacylglycerol--glycerol-3-phosphate 3-phosphatidyltransferase, mitochondrial (PGS1, Q32NB8); Phosphatidylglycerophosphatase and protein-tyrosine phosphatase 1 (PTPMT1, Q8WUK0); Cardiolipin synthase (CRLS1, Q9UJA2); Glycerol-3-phosphate acyltransferase

## Genes in the diagram
GPAM

## Metabolites
Anteisoheneicosanoyl-CoA; CDP-DG(22:0/24:0); Coenzyme A; Cytidine monophosphate; Cytidine triphosphate; Dihydroxyacetone phosphate; Glycerol 3-phosphate; Hydrogen Ion; NAD; NADH; PG(16:0/16:0); Phosphate; Pyrophosphate; Undecanoyl-CoA; Water

## Reactions among these elements
1. Dihydroxyacetone phosphate + NADH => Glycerol 3-phosphate + NAD; catalyst: Glycerol-3-phosphate dehydrogenase [NAD(+)], cytoplasmic (GPD1)

## References
PMID 16678169, PMID 21173190, PMID 22409430, PMID 16460752, PMID 24549054, PMID 7772607, PMID 14702039, PMID 17974005